# Cardiolipin Biosynthesis CL(i-15:0/i-15:0/i-17:0/a-21:0) (PW539818)

Organism: Mus musculus
Category: Metabolic
Propagated by homology from PW451902

## Description
Cardiolipin (CL) is an important component of the inner mitochondrial membrane where it constitutes about 20% of the total lipid composition. It is essential for the optimal function of numerous enzymes that are involved in mitochondrial energy metabolism (Wikipedia). Cardiolipin biosynthesis occurs mainly in the mitochondria, but there also exists an alternative synthesis route for CDP-diacylglycerol that takes place in the endoplasmic reticulum. This second route may supplement this pathway. All membrane-localized enzymes are coloured dark green in the image. First, dihydroxyacetone phosphate (or glycerone phosphate) from glycolysis is used by the cytosolic enzyme glycerol-3-phosphate dehydrogenase [NAD(+)] to synthesize sn-glycerol 3-phosphate. Second, the mitochondrial outer membrane enzyme glycerol-3-phosphate acyltransferase esterifies an acyl-group to the sn-1 position of sn-glycerol 3-phosphate to form 1-acyl-sn-glycerol 3-phosphate (lysophosphatidic acid or LPA). Third, the enzyme 1-acyl-sn-glycerol-3-phosphate acyltransferase converts LPA into phosphatidic acid (PA or 1,2-diacyl-sn-glycerol 3-phosphate) by esterifying an acyl-group to the sn-2 position of the glycerol backbone. PA is then transferred to the inner mitochondrial membrane to continue cardiolipin synthesis. Fourth, magnesium-dependent phosphatidate cytidylyltransferase catalyzes the conversion of PA into CDP-diacylglycerol. Fifth, CDP-diacylglycerol--glycerol-3-phosphate 3-phosphatidyltransferase synthesizes phosphatidylglycerophosphate (PGP). Sixth, phosphatidylglycerophosphatase and protein-tyrosine phosphatase dephosphorylates PGP to form phosphatidylglycerol (PG). Last, cardiolipin synthase catalyzes the synthesis of cardiolipin by transferring a phosphatidyl group from a second CDP-diacylglycerol to PG. It requires a divalent metal cation cofactor.

## Reactions among these elements
1. Dihydroxyacetone phosphate + NADH => Glycerol 3-phosphate + NAD; catalysed by Glycerol-3-phosphate dehydrogenase [NAD(+)], cytoplasmic (Gpd1)
2. Isopentadecanoyl-CoA + Glycerol 3-phosphate => Coenzyme A + LysoPA(i-15:0/0:0); catalysed by Glycerol-3-phosphate acyltransferase

## Proteins
Glycerol-3-phosphate dehydrogenase [NAD(+)], cytoplasmic (Gpd1, P13707); Glycerol-3-phosphate dehydrogenase [NAD(+)], cytoplasmic (Gpd1, Q5DTS5); 1-Acyl-sn-glycerol-3-phosphate acyltransferase epsilon (Agpat5, Q9D1E8); 1-acyl-sn-glycerol-3-phosphate acyltransferase epsilon (Agpat5, Q8CGN6); Phosphatidate cytidylyltransferase 2 (Cds2, Q99L43); Phosphatidate cytidylyltransferase 2 (Cds2, Q6NSU1); CDP-diacylglycerol--glycerol-3-phosphate 3-phosphatidyltransferase, mitochondrial (Pgs1, Q8BHF7); CDP-diacylglycerol--glycerol-3-phosphate 3-phosphatidyltransferase, mitochondrial (Pgs1, Q8R4R7); Phosphatidylglycerophosphatase and protein-tyrosine phosphatase 1 (Ptpmt1, Q66GT5); Phosphatidylglycerophosphatase and protein-tyrosine phosphatase 1 (Ptpmt1, Q9D622); Glycerol-3-phosphate acyltransferase; Cardiolipin synthase

## Genes in the diagram
Gpam, Crls1

## Metabolites
CDP-DG(i-15:0/i-15:0); CDP-DG(i-17:0/a-21:0); Coenzyme A; Cytidine monophosphate; Cytidine triphosphate; Dihydroxyacetone phosphate; Glycerol 3-phosphate; Hydrogen Ion; Isopentadecanoyl-CoA; LysoPA(i-15:0/0:0); NAD; NADH; PA(i-15:0/i-15:0); PG(16:0/16:0); Phosphate; Pyrophosphate; Water